Cardiolipin Biosynthesis CL(a-13:0/i-19:0/i-18:0/a-21:0)[rac] (SMP0468333)

Organism: Homo sapiens
Category: Metabolite Pathway / Metabolic

Summary
Cardiolipin (CL) is an important component of the inner mitochondrial membrane where it constitutes about 20% of the total lipid composition. It is essential for the optimal function of numerous enzymes that are involved in mitochondrial energy metabolism (Wikipedia). Cardiolipin biosynthesis occurs mainly in the mitochondria, but there also exists an alternative synthesis route for CDP-diacylglycerol that takes place in the endoplasmic reticulum. This second route may supplement this pathway. All membrane-localized enzymes are coloured dark green in the image. First, dihydroxyacetone phosphate (or glycerone phosphate) from glycolysis is used by the cytosolic enzyme glycerol-3-phosphate dehydrogenase [NAD(+)] to synthesize sn-glycerol 3-phosphate. Second, the mitochondrial outer membrane enzyme glycerol-3-phosphate acyltransferase esterifies an acyl-group to the sn-1 position of sn-glycerol 3-phosphate to form 1-acyl-sn-glycerol 3-phosphate (lysophosphatidic acid or LPA). Third, the enzyme 1-acyl-sn-glycerol-3-phosphate acyltransferase converts LPA into phosphatidic acid (PA or 1,2-diacyl-sn-glycerol 3-phosphate) by esterifying an acyl-group to the sn-2 position of the glycerol backbone. PA is then transferred to the inner mitochondrial membrane to continue cardiolipin synthesis. Fourth, magnesium-dependent phosphatidate cytidylyltransferase catalyzes the conversion of PA into CDP-diacylglycerol. Fifth, CDP-diacylglycerol--glycerol-3-phosphate 3-phosphatidyltransferase synthesizes phosphatidylglycerophosphate (PGP). Sixth, phosphatidylglycerophosphatase and protein-tyrosine phosphatase dephosphorylates PGP to form phosphatidylglycerol (PG). Last, cardiolipin synthase catalyzes the synthesis of cardiolipin by transferring a phosphatidyl group from a second CDP-diacylglycerol to PG. It requires a divalent metal cation cofactor.

References
PMID 16678169, PMID 21173190, PMID 22409430, PMID 16460752, PMID 24549054, PMID 7772607, PMID 14702039, PMID 17974005